Taurine and hypotaurine metabolism in an organism or community that the file does not name
Subsystem of 699034.5.PATRIC.KEGGprot.bhi (csbl/cdifficile_diet_interactions), a genome-scale metabolic model of an organism or community that the file does not name. It holds 3 reactions and 6 genes.
The model file names no subsystems; reactions are grouped by the subsystem or pathway that their identifiers have in BiGG, VMH, KEGG or MetaCyc, so a group may be only a fragment of its pathway.
Gene identifiers with a prefix, such as pdc:CDIF630_02124, appear to be sequence matches in KEGG and can belong to other species.

1. Acetyl-Coa:Phosphate Acetyltransferase (rxn34298_c), EC 2.3.1.8
   Phosphate + Acetyl-CoA <=> Acetylphosphate + CoA  (cytosol)
   Genes: pdc:CDIF630_02124 or cdc:CD196_2524 or rtg:NCTC13098_06494

2. Acetate Kinase (Ec:2.7.2.1) (rxn34299_c), EC 2.7.2.15
   ATP + Acetate <=> ADP + Acetylphosphate  (cytosol)
   Genes: cdf:CD630_11750

3. (5-L-Glutamyl)-Peptide:Taurine 5-Glutamyltransferase (rxn06025_c), EC 2.3.2.2
   Taurine + (5-L-Glutamyl)-peptide <=> 5-Glutamyl-taurine + Peptide  (cytosol)
   Genes: cdf:CD630_15340 or hpaz:K756_11830

Genes: pdc:CDIF630_02124, cdc:CD196_2524, rtg:NCTC13098_06494, cdf:CD630_15340, hpaz:K756_11830, cdf:CD630_11750